AGORA2 Helicobacter pylori OK113, a genome-scale metabolic model of Helicobacter pylori OK113: subsystems with one or two reactions
Reactions are grouped by the subsystem they have in other AGORA2 strains.

1. 2-Dehydro-3-deoxy-L-arabinonate hydro-lyase, EC 4.2.1.43
   2-Dehydro-3-deoxy-L-pentonate -> 2,5-Dioxopentanoate + H2O  (cytoplasm)
   Genes: HPOK113_RS06670 or WP_014537398.1
2. L-Gulono-1,4-lactone lactonohydrolase
   L-gulono-1,4-lactone + H2O <-> L-gulonate + H+  (cytoplasm)
   Genes: WP_015428379.1
Subsystem: Ascorbate and aldarate metabolism

1. 4-oxalocrotonate tautomerase, EC 5.3.2.6
   2-Hydroxymuconate <-> 4-Oxalocrotonate  (cytoplasm)
   Genes: HPOK113_RS04730
Subsystem: Benzoate degradation

1. 2-hydroxyglutarate dehydrogenase, EC 1.1.99.2
   2-Oxoglutarate + H+ + NADH <-> 2-hydroxyglutarate + NAD+  (cytoplasm)
   Genes: HPOK113_RS00585 or WP_015428089.1
Subsystem: Butanoate metabolism

1. 2-Isopentenyl-diphosphate:ATP delta2-isopentenyltransferase
   ATP + Dimethylallyl diphosphate + H+ <-> Isopentenyladenosine-5-triphosphate + Diphosphate  (cytoplasm)
   Genes: WP_015428218.1 or HPOK113_RS06110
2. 2-Isopentenyl-diphosphate:ADP delta2-isopentenyltransferase
   ADP + Dimethylallyl diphosphate + H+ <-> Isopnetenyladenosine-5-diphosphate + Diphosphate  (cytoplasm)
   Genes: HPOK113_RS06110 or WP_015428218.1
Subsystem: Zeatin biosynthesis

1. 3-Hydroxypropionyl-CoA hydro-lyase
   3-hydroxypropanoyl-CoA(4-) <-> H2O + acryloyl-CoA(4-)  (cytoplasm)
   Genes: WP_015428124.1 or HPOK113_RS05410
Subsystem: Carbon fixation pathways in prokaryotes

1. 4 hydroxybenzoate carboxy lyase phenol forming
   4-hydroxybenzoate + H+ <-> CO2 + Phenol  (cytoplasm)
   Genes: WP_015427280.1
2. Acylamide aminohydrolase, EC 3.5.1.4
   Benzamide + H2O -> benzoate + Ammonium  (cytoplasm)
   Genes: HPOK113_RS01570
Subsystem: Aminobenzoate degradation

1. UDP-apiose:apigenin 7-O-beta-D-glucoside 2-O-beta-D-apiofuranosyltransferase
   Apigenin 7-O-beta-D-glucoside + UDP-apiose <-> Apigenin 7-O-[beta-D-apiosyl-(1->2)-beta-D-glucoside] + H+ + UDP  (cytoplasm)
   Genes: HPOK113_RS01505
Subsystem: Plant polysaccharide degradation

1. Acetyl-CoA:cortisol O-acetyltransferase
   Acetyl-CoA + cortisol <-> CoA + Hydrocortisone acetate  (cytoplasm)
   Genes: WP_000886324.1
Subsystem: Steroid metabolism

1. Adenine Phosphoribosyltransferase, EC 2.4.2.7, 2.4.2.8
   Adenine + 5-Phospho-alpha-D-ribose 1-diphosphate -> AMP + Diphosphate  (cytoplasm)
   Genes: WP_015427738.1 or HPOK113_RS03025
2. Guanine Phosphoribosyltransferase, EC 2.4.2.22, 2.4.2.7, 2.4.2.8
   Guanine + 5-Phospho-alpha-D-ribose 1-diphosphate -> GMP + Diphosphate  (cytoplasm)
   Genes: WP_015427860.1 or HPOK113_RS03795
Subsystem: Nucleotide salvage pathway

1. biuret amidohydrolase
   Biuret + H2O <-> Allophanate + Ammonium  (cytoplasm)
   Genes: WP_015427911.1 or HPOK113_RS04095
2. Biuret amidohydrolase
   Biuret + H2O + H+ <-> CO2 + Ammonium + Urea  (cytoplasm)
   Genes: WP_015427911.1 or HPOK113_RS04095
Subsystem: Atrazine degradation

1. Benzamide diffusion extracellular to periplasm
   Benzamide [extracellular] <-> Benzamide [periplasm]
Subsystem: Transport, extracellular

1. (3S)-citryl-CoA oxaloacetate-lyase (acetyl-CoA-forming)
   (3S)-Citryl-CoA <-> Acetyl-CoA + H+ + Oxaloacetate  (cytoplasm)
   Genes: HPOK113_RS01565
Subsystem: C5-branched dibasic acid metabolism

1. Diphosphomevalonate Decarboxylase, Cytosol
   (R)-5-Diphosphomevalonate + ATP -> ADP + CO2 + Isopentenyl diphosphate + phosphate  (cytoplasm)
   Genes: WP_015427759.1
2. (2E,6E)-farnesyl-diphosphate diphosphate-lyase(alpha-farnesene-forming)
   Farnesyl diphosphate <-> alpha-Farnesene + Diphosphate  (cytoplasm)
   Genes: WP_015427805.1 or HPOK113_RS03475
Subsystem: Squalene and cholesterol synthesis

1. alpha,beta-Dihydroxyethyl-TPP:formaldehyde glycolaldehydetransferase
   alpha,beta-Dihydroxyethyl-ThDP + formaldehyde <-> glycerone + H+ + Thiamine diphosphate  (cytoplasm)
   Genes: WP_015427550.1
2. D-Xylulose-5-phosphate:formaldehyde glycolaldehydetransferase
   formaldehyde + D-xylulose 5-phosphate(2-) <-> glycerone + Glyceraldehyde 3-phosphate  (cytoplasm)
   Genes: WP_015427550.1
Subsystem: Methane metabolism

1. Glycodeoxycholate hydrolysis by bile salt hydrolase (EC 3.5.1.24), periplasmatic
   Glycodeoxycholic Acid + H2O -> deoxycholic acid + Glycine + H+  (periplasm)
2. Taurodeoxycholate hydrolysis by bile salt hydrolase (EC 3.5.1.24), periplasmatic
   H2O + Taurodeoxycholic acid -> deoxycholic acid + Taurine  (periplasm)
Subsystem: Bile acid metabolism

1. glutamyl-tRNA reductase, EC 1.2.1.70
   L-Glutamyl-tRNA(Glu) + H+ + NADPH -> L-Glutamate 1-semialdehyde + NADP+ + tRNA (Glu)  (cytoplasm)
   Genes: WP_015427459.1 or HPOK113_RS01295
2. Glutamyl-tRNA synthetase, EC 6.1.1.17
   ATP + L-glutamate + tRNA (Glu) -> AMP + L-Glutamyl-tRNA(Glu) + Diphosphate  (cytoplasm)
   Genes: HPOK113_RS02375
Subsystem: tRNA Charging

1. Glycolate oxidase, EC 1.1.3.15
   glycolate + O2 -> glyoxylate + Hydrogen peroxide  (cytoplasm)
   Genes: HPOK113_RS02525
2. (S)-2-Hydroxy-acid:oxygen 2-oxidoreductase
   O2 + (S)-2-Hydroxy acid <-> 2-Oxocarboxylate + Hydrogen peroxide  (cytoplasm)
   Genes: HPOK113_RS02525
Subsystem: Glyoxylate and dicarboxylate metabolism

1. geranial:NAD+ oxidoreductase
   H2O + NAD+ + trans-Citral <-> Geranic acid + 2 H+ + NADH  (cytoplasm)
   Genes: WP_015428189.1 or HPOK113_RS05855
Subsystem: Geraniol degradation

1. Sphingomyelin Phosphodiesterase, EC 3.1.4.12
   H2O + sphingomyelin betaine -> choline phosphate(1-) + N-acylsphingosine + H+  (cytoplasm)
   Genes: WP_015427348.1 or HPOK113_RS00625
Subsystem: Sphingolipid metabolism

1. Cystathionine Gamma-Lyase, EC 4.4.1.1
   H2O + selenomethionine <-> 2-Oxobutanoate + Methaneselenol + Ammonium  (cytoplasm)
   Genes: 1248725.3.134.peg
2. Selanocystathionine Beta-Synthase, EC 4.2.1.22
   Selenohomocysteine + L-serine -> H2O + Selenocystathionine  (cytoplasm)
   Genes: HPOK113_RS00640
Subsystem: Selenoamino acid metabolism

1. iad[c] amidohydrolase, EC 3.5.1.4
   H2O + Indole-3-acetamide -> indole-3-acetate + Ammonium  (cytoplasm)
   Genes: HPOK113_RS01570
2. Imidazolonepropionase, EC 3.5.2.7
   4-Imidazolone-5-propanoate + H2O -> N-Formimidoyl-L-glutamate + H+  (cytoplasm)
   Genes: HPOK113_RS07490 or WP_015428421.1
Subsystem: Histidine metabolism

1. 3-Sulfoalanine Carboxy-Lyase, EC 4.1.1.15, 4.1.1.29
   L-cysteate(1-) + H+ -> CO2 + Taurine  (cytoplasm)
   Genes: WP_001158596.1 or HPOK113_RS05060
2. L-arginine:taurine amidinotransferase
   L-arginine + Taurine <-> Ornithine + Taurocyamine  (cytoplasm)
   Genes: HPOK113_RS07265 or WP_015428378.1
Subsystem: Taurine and hypotaurine metabolism

1. [Protein]-L-serine epimerase
   Protein serine <-> [Protein]-D-serine  (cytoplasm)
   Genes: HPOK113_RS02910 or WP_015427722.1
Subsystem: Histone phosphorylation

1. cis-2-Methyl-5-isopropylhexa-2,5-dienal dehydrogenase
   cis-2-Methyl-5-isopropylhexa-2,5-dienal + H2O + NAD+ <-> cis-2-Methyl-5-isopropylhexa-2,5-dienoic acid + 2 H+ + NADH  (cytoplasm)
   Genes: WP_015428189.1 or HPOK113_RS05855
2. trans-2-Methyl-5-isopropylhexa-2,5-dienal dehydrogenase
   H2O + NAD+ + trans-2-Methyl-5-isopropylhexa-2,5-dienal <-> 2 H+ + NADH + trans-2-Methyl-5-isopropylhexa-2,5-dienoic acid  (cytoplasm)
   Genes: HPOK113_RS05855 or WP_015428189.1
Subsystem: Limonene and pinene degradation

1. Spore photoproduct lyase (EC 4.1.99.-)
   2-Methylnaphthalene + Fumarate -> Naphthyl-2-methyl-succinic acid  (cytoplasm)
   Genes: WP_000601466.1
Subsystem: Naphthalene degradation

1. (Z)-phenylacetaldehyde-oxime hydro-lyase
   (Z)-Phenylacetaldehyde oxime <-> Benzyl cyanide + H2O  (cytoplasm)
   Genes: WP_015428027.1 or HPOK113_RS04815
Subsystem: Cyanoamino acid metabolism

1. Inorganic Diphosphatase, EC 3.6.1.1
   H2O + Diphosphate -> H+ + 2 phosphate  (cytoplasm)
   Genes: HPOK113_RS03265 or ppa
Subsystem: Oxidative phosphorylation

1. Retinol Dehydrogenase (All-Trans), EC 1.1.1.1, 1.1.1.105
   NAD+ + All-trans-Retinol <-> H+ + NADH + All-trans-Retinal  (cytoplasm)
   Genes: HPOK113_RS05430
2. Retinol Isomerase (11-Cis), EC 5.2.1.7
   All-trans-Retinol <-> 11-cis-retinol  (cytoplasm)
   Genes: WP_015427417.1
Subsystem: Vitamin A metabolism

1. S-Adenosyl-L-methionine:unsaturated-phospholipid methyltransferase
   S-Adenosyl-L-methionine + Phospholipid olefinic fatty acid <-> S-Adenosyl-L-homocysteine + H+ + Phospholipid methylene fatty acid  (cytoplasm)
   Genes: HPOK113_RS07205
Subsystem: Isoquinoline alkaloid biosynthesis

1. Peptide-methionine thioredoxin-disulfide S-oxidoreductase
   H2O + Peptide-L-methionine + Oxidized thioredoxin <-> Peptide-L-methionine (R)-S-oxide + Reduced thioredoxin  (cytoplasm)
   Genes: HPOK113_RS01215
Subsystem: Others

1. Alcohol Dehydrogenase Bile Acid Biosynthesis
   NAD+ + 5beta-cholestane-3alpha,7alpha,26-triol <-> H+ + NADH + 3alpha,7alpha-dihydroxy-5beta-cholestan-26-al  (cytoplasm)
   Genes: HPOK113_RS05430
Subsystem: Bile acid synthesis